Methane metabolism in an organism or community that the file does not name
Subsystem of bin48.mdl (vicru93/Community-scale-metabolic-modelling-in-AD), a genome-scale metabolic model of an organism or community that the file does not name. It holds 3 reactions and 4 genes.
The model file names no subsystems; reactions are grouped by the subsystem or pathway that their identifiers have in BiGG, VMH, KEGG or MetaCyc, so a group may be only a fragment of its pathway.

- ATP + D-fructose-6-phosphate => ADP + H+ + D-fructose-1,6-bisphosphate in the cytosol. ATP:D-fructose-6-phosphate 1-phosphotransferase (EC 2.7.1.11), encoded by bin48.fa_assembly.RAST.CDS.564_mRNA and bin48.fa_assembly.RAST.CDS.564. Rhea 16112; KEGG R00756; MetaNetX MNXR138694.
- D-fructose-1,6-bisphosphate <=> Glycerone-phosphate + Glyceraldehyde3-phosphate in the cytosol. D-fructose-1,6-bisphosphate D-glyceraldehyde-3-phosphate-lyase (glycerone-phosphate-forming) (EC 4.1.2.13), encoded by bin48.fa_assembly.RAST.CDS.350_mRNA and bin48.fa_assembly.RAST.CDS.350. Rhea 14732; KEGG R01068; MetaNetX MNXR99459.
- GSH + Formaldehyde <=> S-(Hydroxymethyl)glutathione in the cytosol. S-(hydroxymethyl)glutathione synthase (EC 4.4.1.22), no gene assigned. Rhea 22489, 22491; KEGG R06982; MetaNetX MNXR99239.

Genes: bin48.fa_assembly.RAST.CDS.564_mRNA, bin48.fa_assembly.RAST.CDS.564, bin48.fa_assembly.RAST.CDS.350_mRNA, bin48.fa_assembly.RAST.CDS.350